1262946.0 (lanl/friendlyNets): superpathway of chorismate metabolism
Organism: Roseburia sp. CAG:380
3 reactions and 1 gene.
The model file names no subsystems; reactions are grouped by the subsystem or pathway that their identifiers have in BiGG, VMH, KEGG or MetaCyc, so a group may be only a fragment of its pathway.

reaction | equation | compartment | EC | gene rule | PMID
rxn00299_c0: GTP 7,8-8,9-dihydrolase | H2O + GTP -> Formate + H+ + 7,8-Dihydroneopterin 3'-triphosphate | cytosol | 3.5.4.16 | CDC95274.1 | -
rxn08333_c0: 1,4-dihydroxy-2-naphthoate octaprenyltransferase | 1-4-Dihydroxy-2-naphthoate + Farnesylfarnesylgeraniol -> 2-Demethylmenaquinol 8 + CO2 + PPi | cytosol | 2.5.1.74 | - | -
rxn08130_c0: S-adenosylmethione:2-demthylmenaquinole methyltransferase (menaquinone 8) | S-Adenosyl-L-methionine + 2-Demethylmenaquinol 8 -> S-Adenosyl-homocysteine + H+ + Menaquinol 8 | cytosol | 2.1.1.163 | - | -